Pentose and glucuronate interconversions in Staphylococcus aureus subsp aureus IS 88
Subsystem of AGORA2 Staphylococcus aureus subsp aureus IS 88, a genome-scale metabolic model of Staphylococcus aureus subsp aureus IS 88, version 2.01. It holds 3 reactions and 3 genes.

reaction | equation | compartment | EC | gene rule | PMID
L-arabinitol:NADP oxidoreductase | L-arabinitol + NADP+ <=> L-arabinose + H+ + NADPH | cytosol | 1.1.1.21 | IS88_RS17575 or IS88_RS06690 | -
L-ribulose-5-phosphate 3-epimerase | L-Ribulose 5-phosphate <=> L-Xylulose 5-phosphate | cytosol | 5.1.3.22, 5.-.-.- | 904778.3.1278_38.peg | -
UDPglucoseNAD+ oxidoreductase | H2O + 2 NAD+ + UDPglucose <=> 3 H+ + 2 NADH + UDP-D-glucuronate | cytosol | 1.1.1.22 | - | -

Genes: IS88_RS17575, IS88_RS06690, 904778.3.1278_38.peg